One subsystem of 1419876.0 (lanl/friendlyNets), a genome-scale metabolic model of Blastomonas sp. CACIA14H2: 10 reactions and 9 genes.
The model file names no subsystems; reactions are grouped by the subsystem or pathway that their identifiers have in BiGG, VMH, KEGG or MetaCyc, so a group may be only a fragment of its pathway.

1. ATP:2-dehydro-3-deoxy-D-gluconate 6-phosphotransferase, EC 2.7.1.178, 2.7.1.45
   ATP + 2-keto-3-deoxygluconate -> ADP + H+ + 2-Keto-3-deoxy-6-phosphogluconate  (cytosol)
   Genes: ESZ88817.1 or ESZ87717.1

2. 2-dehydro-3-deoxy-D-gluconate-6-phosphate D-glyceraldehyde-3-phosphate-lyase, EC 4.1.2.-, 4.1.2.14
   2-Keto-3-deoxy-6-phosphogluconate <-> Pyruvate + Glyceraldehyde3-phosphate  (cytosol)
   Genes: ESZ87159.1

3. sedoheptulose-7-phosphate:D-glyceraldehyde-3-phosphate glyceronetransferase, EC 2.2.1.2
   Sedoheptulose7-phosphate + Glyceraldehyde3-phosphate <-> D-fructose-6-phosphate + D-Erythrose4-phosphate  (cytosol)
   Genes: ESZ88888.1

4. Sedoheptulose-7-phosphate:D-glyceraldehyde-3-phosphate glycolaldehyde transferase, EC 2.2.1.1
   Glyceraldehyde3-phosphate + Sedoheptulose7-phosphate <-> ribose-5-phosphate + D-Xylulose5-phosphate  (cytosol)
   Genes: ESZ87489.1

5. D-ribose-5-phosphate aldose-ketose-isomerase, EC 5.3.1.6
   ribose-5-phosphate <-> D-Ribulose5-phosphate  (cytosol)
   Genes: ESZ87171.1

6. D-Ribulose-5-phosphate 3-epimerase, EC 5.1.3.1
   D-Ribulose5-phosphate <-> D-Xylulose5-phosphate  (cytosol)
   Genes: ESZ87704.1

7. ATP:D-ribose-5-phosphate diphosphotransferase, EC 2.7.6.1
   ATP + ribose-5-phosphate -> AMP + H+ + PRPP  (cytosol)

8. 6-Phospho-D-glucono-1,5-lactone lactonohydrolase, EC 3.1.1.31
   6-phospho-D-glucono-1-5-lactone + H2O -> H+ + 6-Phospho-D-gluconate  (cytosol)
   Genes: ESZ87156.1

9. 6-Phospho-D-gluconate hydro-lyase(2-dehydro-3-deoxy-6-phospho-D-gluconate-forming), EC 4.2.1.12
   6-Phospho-D-gluconate -> H2O + 2-Keto-3-deoxy-6-phosphogluconate  (cytosol)
   Genes: ESZ87157.1

10. 6-Phospho-D-gluconate hydro-lyase(2-dehydro-3-deoxy-6-phospho-D-gluconate-forming), EC 4.2.1.12
   6-Phospho-D-gluconate -> 2-Dehydro-3-deoxy-D-galactonate 6-phosphate + H2O  (cytosol)
   Genes: ESZ87157.1

Genes: ESZ87159.1, ESZ87171.1, ESZ87157.1, ESZ88817.1, ESZ87717.1, ESZ87704.1, ESZ87156.1, ESZ88888.1, ESZ87489.1

Subsystem: Pentose phosphate pathway